Arginine and proline metabolism in an organism or community that the file does not name
Subsystem of Cellulomonas_0 (cgj-tang/MAMBO_MCMC_run), a genome-scale metabolic model of an organism or community that the file does not name. It holds 18 reactions and 15 genes.
The model file names no subsystems; reactions are grouped by the subsystem or pathway that their identifiers have in BiGG, VMH, KEGG or MetaCyc, so a group may be only a fragment of its pathway.

reaction | equation | compartment | EC | gene rule | PMID
rxn00929_c0: L-Proline:NAD+ 5-oxidoreductase | NAD + L-Proline <=> NADH + H+ + 1-Pyrroline-5-carboxylate | cytosol_0 | 1.5.1.2 | kb|g.1537.peg.1628 | -
rxn09188_c0: Proline dehydrogenase | FAD + L-Proline <=> FADH2 + 1-Pyrroline-5-carboxylate | cytosol_0 | 1.5.99.8 | kb|g.1537.peg.436 | -
rxn00931_c0: L-Proline:NADP+ 5-oxidoreductase | NADP + L-Proline <=> NADPH + H+ + 1-Pyrroline-5-carboxylate | cytosol_0 | 1.5.1.2 | kb|g.1537.peg.1628 | -
rxn01637_c0: N2-Acetyl-L-ornithine:2-oxoglutarate aminotransferase | 2-Oxoglutarate + N-Acetylornithine <=> L-Glutamate + 2-Acetamido-5-oxopentanoate | cytosol_0 | 2.6.1.11 | (kb|g.1537.peg.2915) or (kb|g.1537.peg.2350) | -
rxn00179_c0: ATP:L-glutamate 5-phosphotransferase | ATP + L-Glutamate + H+ <=> ADP + L-Glutamyl 5-phosphate | cytosol_0 | 2.7.2.11 | kb|g.1537.peg.2136 | -
rxn02373_c0: L-Glutamate-5-semialdehyde:NADP+ 5-oxidoreductase (phosphorylationg) | NADPH + L-Glutamyl 5-phosphate => NADP + Phosphate + L-Glutamate5-semialdehyde | cytosol_0 | 1.2.1.41 | kb|g.1537.peg.2967 | -
rxn00183_c0: L-Glutamate 5-semialdehyde:NAD+ oxidoreductase | H2O + NAD + L-Glutamate5-semialdehyde => NADH + L-Glutamate + 2 H+ | cytosol_0 | 1.2.1.88, 1.5.1.12 | kb|g.1537.peg.436 | -
rxn00467_c0: L-Ornithine:2-oxo-acid aminotransferase | 2-Oxoglutarate + Ornithine <=> L-Glutamate + L-Glutamate5-semialdehyde | cytosol_0 | 2.6.1.13 | kb|g.1537.peg.2544 | -
rxn00192_c0: Acetyl-CoA:L-glutamate N-acetyltransferase | Acetyl-CoA + L-Glutamate => CoA + H+ + N-Acetyl-L-glutamate | cytosol_0 | 2.3.1.1 | kb|g.1537.peg.2776 | -
rxn01636_c0: N2-Acetyl-L-ornithine:L-glutamate N-acetyltransferase | L-Glutamate + N-Acetylornithine <=> Ornithine + N-Acetyl-L-glutamate | cytosol_0 | 2.3.1.35 | kb|g.1537.peg.2776 | -
rxn01019_c0: Carbamoyl-phosphate:L-ornithine carbamoyltransferase | Ornithine + Carbamoylphosphate => Phosphate + 2 H+ + Citrulline | cytosol_0 | 2.1.3.3 | kb|g.1537.peg.2943 | -
rxn01917_c0: ATP:N-acetyl-L-glutamate 5-phosphotransferase | ATP + H+ + N-Acetyl-L-glutamate <=> ADP + n-acetylglutamyl-phosphate | cytosol_0 | 2.7.2.8 | kb|g.1537.peg.2147 | -
rxn02465_c0: N-Acetyl-L-glutamate-5-semialdehyde:NADP+ 5-oxidoreductase | NADPH + n-acetylglutamyl-phosphate => NADP + Phosphate + 2-Acetamido-5-oxopentanoate | cytosol_0 | 1.2.1.38 | kb|g.1537.peg.2108 | -
rxn02374_c0: L-glutamate 5-semialdehyde dehydratase (spontaneous) | L-Glutamate5-semialdehyde => H2O + H+ + 1-Pyrroline-5-carboxylate | cytosol_0 | - | unknown gene | -
rxn00002_c0: Urea-1-carboxylate amidohydrolase | H2O + 3 H+ + Allophanate => 2 CO2 + 2 NH3 | cytosol_0 | 3.5.1.54 | (kb|g.1537.peg.570) or ((kb|g.1537.peg.62) and (kb|g.1537.peg.62)) | -
rxn01459_c0: 4-Aminobutyraldehyde:NAD+ oxidoreductase | H2O + NADP + 4-Aminobutanal => NADPH + 2 H+ + GABA | cytosol_0 | 1.2.1.3 | kb|g.1537.peg.2036 | -
rxn01851_c0: 4-aminobutanal:NAD+ 1-oxidoreductase | H2O + NAD + 4-Aminobutanal => NADH + 2 H+ + GABA | cytosol_0 | 1.2.1.-, 1.2.1.19, 1.2.1.3 | (kb|g.1537.peg.3481) or (kb|g.1537.peg.2036) | -
rxn02359_c0: trans-4-Hydroxy-L-proline:NAD+ oxidoreductase | FAD + trans-4-Hydroxy-L-proline <=> FADH2 + 3-Hydroxy-L-1-pyrroline-5-carboxylate | cytosol_0 | 1.5.-.- | kb|g.1537.peg.436 | -